A KEGG organism pathway
Organism: Methanohalophilus portucalensis (Prokaryotes > Archaea > Methanobacteriota > Methanohalophilus) (part 2 of 4)
Genes are placed on KEGG's reference pathway by orthology. The organism may not use every step.

Reaction sequence 16
Step 3: Precursor Z <=> Molybdopterin. Precursor Z + 2 Thiocarboxy-[sulfur-carrier protein] <=> Molybdopterin + 2 Sulfur-carrier protein (R09395, EC 2.8.1.12). Catalysed by molybdopterin synthase catalytic subunit: BKM01_09785.
Step 4: Molybdopterin <=> Adenylated molybdopterin. ATP + Molybdopterin <=> Diphosphate + Adenylated molybdopterin (R09726, EC 2.7.7.75). Catalysed by molybdopterin adenylyltransferase: BKM01_01135.
Step 5: Adenylated molybdopterin <=> Molybdoenzyme molybdenum cofactor. Adenylated molybdopterin + Molybdate <=> Molybdoenzyme molybdenum cofactor + AMP + H2O (R09735, EC 2.10.1.1). Catalysed by molybdopterin molybdotransferase: BKM01_00565.

Reaction sequence 17 (genes listed for only part of it)
Step 1: Glycine + NAD+ <=> ADP-5-ethyl-4-methylthiazole-2-carboxylate. NAD+ + Glycine + Hydrogen sulfide <=> Nicotinamide + ADP-5-ethyl-4-methylthiazole-2-carboxylate + 3 H2O (R12026, EC 2.4.2.59). Catalysed by sulfide-dependent adenosine diphosphate thiazole synthase: BKM01_06375.
Step 2: ADP-5-ethyl-4-methylthiazole-2-carboxylate <=> 2-(2-Carboxy-4-methylthiazol-5-yl)ethyl phosphate. Reaction R10711. No gene is listed for this step.
Step 3: New starting compound: Aminoimidazole ribotide <=> 4-Amino-2-methyl-5-(phosphooxymethyl)pyrimidine. Aminoimidazole ribotide + S-Adenosyl-L-methionine <=> 4-Amino-2-methyl-5-(phosphooxymethyl)pyrimidine + 5'-Deoxyadenosine + L-Methionine + Formate + CO (R03472, EC 4.1.99.17). Catalysed by phosphomethylpyrimidine synthase: BKM01_00170, BKM01_00720, BKM01_09275.
Step 4: 4-Amino-2-methyl-5-(phosphooxymethyl)pyrimidine <=> 4-Amino-5-hydroxymethyl-2-methylpyrimidine diphosphate. ATP + 4-Amino-2-methyl-5-(phosphooxymethyl)pyrimidine <=> ADP + 4-Amino-5-hydroxymethyl-2-methylpyrimidine diphosphate (R04509, EC 2.7.4.7). Catalysed by hydroxymethylpyrimidine kinase / phosphomethylpyrimidine kinase / thiamine-phosphate diphosphorylase: BKM01_06780.
Step 5: 4-Amino-5-hydroxymethyl-2-methylpyrimidine diphosphate + 2-(2-Carboxy-4-methylthiazol-5-yl)ethyl phosphate <=> Thiamin monophosphate. 4-Amino-5-hydroxymethyl-2-methylpyrimidine diphosphate + 2-(2-Carboxy-4-methylthiazol-5-yl)ethyl phosphate <=> Thiamin monophosphate + Diphosphate + CO2 (R10712, EC 2.5.1.3). Catalysed by thiamine-phosphate pyrophosphorylase: BKM01_08705; hydroxymethylpyrimidine kinase / phosphomethylpyrimidine kinase / thiamine-phosphate diphosphorylase: BKM01_06780.
Step 6: Thiamin monophosphate <=> Thiamin diphosphate. ATP + Thiamin monophosphate <=> ADP + Thiamin diphosphate (R00617, EC 2.7.4.16). Catalysed by thiamine-monophosphate kinase: BKM01_06495.

Reaction sequence 18
Step 1: IMP <=> N6-(1,2-Dicarboxyethyl)-AMP. GTP + IMP + L-Aspartate <=> GDP + Orthophosphate + N6-(1,2-Dicarboxyethyl)-AMP (R01135, EC 6.3.4.4). Catalysed by adenylosuccinate synthase: BKM01_03715.
Step 2: N6-(1,2-Dicarboxyethyl)-AMP <=> AMP. N6-(1,2-Dicarboxyethyl)-AMP <=> Fumarate + AMP (R01083, EC 4.3.2.2). Catalysed by adenylosuccinate lyase: BKM01_07960.
Step 3: AMP <=> ADP. ATP + AMP <=> 2 ADP (R00127, EC 2.7.4.3). Catalysed by adenylate kinase: BKM01_03215; adenylate kinase: BKM01_02395.
Step 4: ADP <=> ATP. ATP + NDP <=> ADP + Nucleoside triphosphate (R00331, EC 2.7.4.6). Catalysed by nucleoside-diphosphate kinase: BKM01_09115.

Reaction sequence 19
Step 1: Pyruvate <=> (R)-2-Methylmalate. Acetyl-CoA + Pyruvate + H2O <=> (R)-2-Methylmalate + CoA (R07399, EC 2.3.3.21). Catalysed by (R)-citramalate synthase: BKM01_09235.
Step 2: (R)-2-Methylmalate <=> 2-Methylmaleate. (R)-2-Methylmalate <=> 2-Methylmaleate + H2O (R03896, EC 4.2.1.35). Catalysed by 3-isopropylmalate/(R)-2-methylmalate dehydratase large subunit: BKM01_00375; 3-isopropylmalate/(R)-2-methylmalate dehydratase small subunit: BKM01_10025.
Step 3: 2-Methylmaleate <=> D-erythro-3-Methylmalate. 2-Methylmaleate + H2O <=> D-erythro-3-Methylmalate (R03898, EC 4.2.1.35). Catalysed by 3-isopropylmalate/(R)-2-methylmalate dehydratase large subunit: BKM01_00375; 3-isopropylmalate/(R)-2-methylmalate dehydratase small subunit: BKM01_10025.
Step 4: D-erythro-3-Methylmalate <=> 2-Oxobutanoate. 2-Oxobutanoate + CO2 + NADH + H+ <=> D-erythro-3-Methylmalate + NAD+ (R00994, EC 1.1.1.85). Catalysed by 3-isopropylmalate dehydrogenase: BKM01_10030.

Reaction sequence 20
Step 1: 3-Methyl-2-oxobutanoic acid + Acetyl-CoA <=> alpha-Isopropylmalate. alpha-Isopropylmalate + CoA <=> Acetyl-CoA + 3-Methyl-2-oxobutanoic acid + H2O (R01213, EC 2.3.3.13). Catalysed by 2-isopropylmalate synthase: BKM01_09970.
Step 2: alpha-Isopropylmalate => (2R,3S)-3-Isopropylmalate. alpha-Isopropylmalate <=> 2-Isopropylmaleate + H2O (R03968, EC 4.2.1.33). Catalysed by 3-isopropylmalate/(R)-2-methylmalate dehydratase large subunit: BKM01_00375; 3-isopropylmalate/(R)-2-methylmalate dehydratase small subunit: BKM01_10025. Then: (2R,3S)-3-Isopropylmalate <=> 2-Isopropylmaleate + H2O (R04001, EC 4.2.1.33). Catalysed by 3-isopropylmalate/(R)-2-methylmalate dehydratase large subunit: BKM01_00375; 3-isopropylmalate/(R)-2-methylmalate dehydratase small subunit: BKM01_10025.
Step 3: (2R,3S)-3-Isopropylmalate <=> 4-Methyl-2-oxopentanoate. (2R,3S)-3-Isopropylmalate + NAD+ <=> (2S)-2-Isopropyl-3-oxosuccinate + NADH + H+ (R04426, EC 1.1.1.85). Catalysed by 3-isopropylmalate dehydrogenase: BKM01_10030. Then: 4-Methyl-2-oxopentanoate + CO2 <=> (2S)-2-Isopropyl-3-oxosuccinate (R01652). Non-enzymatic.

Reaction sequence 21
Step 1: Sirohydrochlorin <=> Nickel-sirohydrochlorin. Sirohydrochlorin + Nickel(2+) <=> Nickel-sirohydrochlorin + 2 H+ (R11626, EC 4.99.1.11). Catalysed by sirohydrochlorin cobalto/nickelchelatase: BKM01_02870.
Step 2: Nickel-sirohydrochlorin <=> Nickel-sirohydrochlorin a,c-diamide. Nickel-sirohydrochlorin + 2 ATP + 2 L-Glutamine + 2 H2O <=> Nickel-sirohydrochlorin a,c-diamide + 2 ADP + 2 L-Glutamate + 2 Orthophosphate (R11627, EC 6.3.5.12). Catalysed by Ni-sirohydrochlorin a,c-diamide synthase: BKM01_02850.
Step 3: Nickel-sirohydrochlorin a,c-diamide <=> 15,17(3)-Seco-F430-17(3)-acid. ATP + Nickel-sirohydrochlorin a,c-diamide + 3 Reduced acceptor + H2O <=> ADP + Orthophosphate + 15,17(3)-Seco-F430-17(3)-acid + 3 Acceptor (R11628, EC 6.3.3.7). Catalysed by Ni-sirohydrochlorin a,c-diamide reductive cyclase subunit CfbC: BKM01_02855; Ni-sirohydrochlorin a,c-diamide reductive cyclase subunit CfbD: BKM01_02860.
Step 4: 15,17(3)-Seco-F430-17(3)-acid <=> Coenzyme F430. 15,17(3)-Seco-F430-17(3)-acid + ATP <=> Coenzyme F430 + ADP + Orthophosphate (R11629, EC 6.4.1.9). Catalysed by coenzyme F430 synthetase: BKM01_02865.

Reaction sequence 22
Step 1: D-Fructose 6-phosphate <=> D-Glucosamine 6-phosphate. L-Glutamine + D-Fructose 6-phosphate <=> L-Glutamate + D-Glucosamine 6-phosphate (R00768, EC 2.6.1.16). Catalysed by glutamine---fructose-6-phosphate transaminase (isomerizing): BKM01_05125.
Step 2: D-Glucosamine 6-phosphate <=> alpha-D-Glucosamine 1-phosphate. alpha-D-Glucosamine 1-phosphate <=> D-Glucosamine 6-phosphate (R02060, EC 5.4.2.10). Catalysed by phosphoglucosamine mutase: BKM01_05130.
Step 3: alpha-D-Glucosamine 1-phosphate <=> N-Acetyl-alpha-D-glucosamine 1-phosphate. Acetyl-CoA + alpha-D-Glucosamine 1-phosphate <=> CoA + N-Acetyl-alpha-D-glucosamine 1-phosphate (R05332, EC 2.3.1.157). Catalysed by UDP-N-acetylglucosamine diphosphorylase / glucose-1-phosphate thymidylyltransferase / UDP-N-acetylgalactosamine diphosphorylase / glucosamine-1-phosphate N-acetyltransferase / galactosamine-1-phosphate N-acetyltransferase: BKM01_05135.
Step 4: N-Acetyl-alpha-D-glucosamine 1-phosphate <=> UDP-N-acetyl-alpha-D-glucosamine. UTP + N-Acetyl-alpha-D-glucosamine 1-phosphate <=> Diphosphate + UDP-N-acetyl-alpha-D-glucosamine (R00416, EC 2.7.7.23). Catalysed by UDP-N-acetylglucosamine diphosphorylase / glucose-1-phosphate thymidylyltransferase / UDP-N-acetylgalactosamine diphosphorylase / glucosamine-1-phosphate N-acetyltransferase / galactosamine-1-phosphate N-acetyltransferase: BKM01_05135.

Reaction sequence 23
Step 1: 5-(2-Hydroxyethyl)-4-methylthiazole <=> 4-Methyl-5-(2-phosphooxyethyl)thiazole. ATP + 5-(2-Hydroxyethyl)-4-methylthiazole <=> ADP + 4-Methyl-5-(2-phosphooxyethyl)thiazole (R04448, EC 2.7.1.50). Catalysed by hydroxyethylthiazole kinase: BKM01_08710.
Step 2: New starting compound: 4-Amino-5-hydroxymethyl-2-methylpyrimidine <=> 4-Amino-2-methyl-5-(phosphooxymethyl)pyrimidine. ATP + 4-Amino-5-hydroxymethyl-2-methylpyrimidine <=> ADP + 4-Amino-2-methyl-5-(phosphooxymethyl)pyrimidine (R03471, EC 2.7.1.49). Catalysed by hydroxymethylpyrimidine kinase / phosphomethylpyrimidine kinase / thiamine-phosphate diphosphorylase: BKM01_06780.
Step 3: 4-Amino-2-methyl-5-(phosphooxymethyl)pyrimidine <=> 4-Amino-5-hydroxymethyl-2-methylpyrimidine diphosphate. Reaction R04509 (BKM01_06780), as in step 4 of reaction sequence 17.
Step 4: 4-Amino-5-hydroxymethyl-2-methylpyrimidine diphosphate + 4-Methyl-5-(2-phosphooxyethyl)thiazole <=> Thiamin monophosphate. 4-Amino-5-hydroxymethyl-2-methylpyrimidine diphosphate + 4-Methyl-5-(2-phosphooxyethyl)thiazole <=> Diphosphate + Thiamin monophosphate (R03223, EC 2.5.1.3). Catalysed by thiamine-phosphate pyrophosphorylase: BKM01_08705; hydroxymethylpyrimidine kinase / phosphomethylpyrimidine kinase / thiamine-phosphate diphosphorylase: BKM01_06780.

Reaction sequence 24
Step 1: Dimethylallyl diphosphate + Isopentenyl diphosphate <=> Geranyl diphosphate. Dimethylallyl diphosphate + Isopentenyl diphosphate <=> Diphosphate + Geranyl diphosphate (R01658, EC 2.5.1.1). Catalysed by geranylgeranyl diphosphate synthase, type I: BKM01_02165.
Step 2: Geranyl diphosphate + Isopentenyl diphosphate <=> trans,trans-Farnesyl diphosphate. Geranyl diphosphate + Isopentenyl diphosphate <=> Diphosphate + trans,trans-Farnesyl diphosphate (R02003, EC 2.5.1.10). Catalysed by geranylgeranyl diphosphate synthase, type I: BKM01_02165.
Step 3: trans,trans-Farnesyl diphosphate + Isopentenyl diphosphate <=> Geranylgeranyl diphosphate. trans,trans-Farnesyl diphosphate + Isopentenyl diphosphate <=> Diphosphate + Geranylgeranyl diphosphate (R02061, EC 2.5.1.29). Catalysed by geranylgeranyl diphosphate synthase, type I: BKM01_02165.

Reaction sequence 25
Step 1: L-Glutamate <=> L-Glutamyl 5-phosphate. ATP + L-Glutamate <=> ADP + L-Glutamyl 5-phosphate (R00239, EC 2.7.2.11). Catalysed by glutamate 5-kinase: BKM01_08075.
Step 2: L-Glutamyl 5-phosphate <=> L-Glutamate 5-semialdehyde. L-Glutamate 5-semialdehyde + Orthophosphate + NADP+ <=> L-Glutamyl 5-phosphate + NADPH + H+ (R03313, EC 1.2.1.41). Catalysed by glutamate-5-semialdehyde dehydrogenase: BKM01_08080.
Step 3: L-Glutamate 5-semialdehyde <=> (S)-1-Pyrroline-5-carboxylate. L-Glutamate 5-semialdehyde <=> (S)-1-Pyrroline-5-carboxylate + H2O (R03314). Non-enzymatic.
Step 4: (S)-1-Pyrroline-5-carboxylate <=> L-Proline. L-Proline + NADP+ <=> (S)-1-Pyrroline-5-carboxylate + NADPH + H+ (R01251, EC 1.5.1.2). Catalysed by pyrroline-5-carboxylate reductase: BKM01_06390.

Reaction sequence 26
Step 1: CO2 <=> CO. CO + H2O + 2 Oxidized ferredoxin <=> CO2 + 2 Reduced ferredoxin + 2 H+ (R07157, EC 1.2.7.4). Catalysed by anaerobic carbon-monoxide dehydrogenase, CODH/ACS complex subunit alpha: BKM01_03950; anaerobic carbon-monoxide dehydrogenase, CODH/ACS complex subunit epsilon: BKM01_03945.
Step 2: CO <=> Acetyl-CoA. Reaction R09096 (BKM01_03940, BKM01_03930, BKM01_03925), as in step 3 of reaction sequence 5. Alternatively: Acetyl-CoA + Tetrahydrosarcinapterin <=> CoA + 5-Methyl-H4SPT + CO (R10219). Catalysed by acetyl-CoA decarbonylase/synthase, CODH/ACS complex subunit beta: BKM01_03940; acetyl-CoA decarbonylase/synthase, CODH/ACS complex subunit delta: BKM01_03930; acetyl-CoA decarbonylase/synthase, CODH/ACS complex subunit gamma: BKM01_03925.

Reaction sequence 27
Step 1: D-Fructose 6-phosphate <=> D-arabino-Hex-3-ulose 6-phosphate. D-arabino-Hex-3-ulose 6-phosphate <=> D-Fructose 6-phosphate (R05339, EC 5.3.1.27). Catalysed by 6-phospho-3-hexuloisomerase: BKM01_00405; 3-hexulose-6-phosphate synthase / 6-phospho-3-hexuloisomerase: BKM01_03680.
Step 2: D-arabino-Hex-3-ulose 6-phosphate <=> D-Ribulose 5-phosphate. D-Ribulose 5-phosphate + Formaldehyde <=> D-arabino-Hex-3-ulose 6-phosphate (R05338, EC 4.1.2.43). Catalysed by bifunctional enzyme Fae/Hps: BKM01_06010; 3-hexulose-6-phosphate synthase / 6-phospho-3-hexuloisomerase: BKM01_03680.
Step 3: D-Ribulose 5-phosphate <=> D-Ribose 5-phosphate. D-Ribose 5-phosphate <=> D-Ribulose 5-phosphate (R01056, EC 5.3.1.6). Catalysed by ribose 5-phosphate isomerase A: BKM01_09175.

Reaction sequence 28
Step 1: Carbamoyl phosphate + L-Ornithine <=> L-Citrulline. Carbamoyl phosphate + L-Ornithine <=> Orthophosphate + L-Citrulline (R01398, EC 2.1.3.3). Catalysed by ornithine carbamoyltransferase: BKM01_08040.
Step 2: L-Citrulline + L-Aspartate <=> N-(L-Arginino)succinate. ATP + L-Citrulline + L-Aspartate <=> AMP + Diphosphate + N-(L-Arginino)succinate (R01954, EC 6.3.4.5). Catalysed by argininosuccinate synthase: BKM01_08595.
Step 3: N-(L-Arginino)succinate <=> L-Arginine + Fumarate. N-(L-Arginino)succinate <=> Fumarate + L-Arginine (R01086, EC 4.3.2.1). Catalysed by argininosuccinate lyase: BKM01_02945.

Reaction sequence 29
Step 1: Siroheme <=> 12,18-Didecarboxysiroheme. Siroheme <=> 12,18-Didecarboxysiroheme + 2 CO2 (R12000, EC 4.1.1.111). Catalysed by siroheme decarboxylase: BKM01_02660, BKM01_02665.
Step 2: 12,18-Didecarboxysiroheme <=> Fe-coproporphyrin III (R12001). Catalysed by Fe-coproporphyrin III synthase: BKM01_07785.
Step 3: Fe-coproporphyrin III <=> Heme. Fe-coproporphyrin III + 2 S-Adenosyl-L-methionine <=> Heme + 2 CO2 + 2 5'-Deoxyadenosine + 2 L-Methionine (R12002, EC 1.3.98.6). Catalysed by AdoMet-dependent heme synthase: BKM01_02670.

Reaction sequence 30
Step 1: D-Fructose 6-phosphate <=> D-Mannose 6-phosphate. D-Mannose 6-phosphate <=> D-Fructose 6-phosphate (R00772, EC 5.3.1.8). Catalysed by mannose-1-phosphate guanylyltransferase / mannose-6-phosphate isomerase: BKM01_05445.
Step 2: D-Mannose 6-phosphate <=> D-Mannose 1-phosphate (R01818, EC 5.4.2.8). Catalysed by phosphomannomutase / phosphoglucomutase: BKM01_06410.
Step 3: D-Mannose 1-phosphate <=> GDP-mannose. GTP + D-Mannose 1-phosphate <=> Diphosphate + GDP-mannose (R00885, EC 2.7.7.13). Catalysed by mannose-1-phosphate guanylyltransferase: BKM01_06990; mannose-1-phosphate guanylyltransferase / mannose-6-phosphate isomerase: BKM01_05445.

Reaction sequence 31
Step 1: Phosphoenolpyruvate + CO2 <=> Oxaloacetate. Orthophosphate + Oxaloacetate <=> H2O + Phosphoenolpyruvate + CO2 (R00345, EC 4.1.1.31). Catalysed by phosphoenolpyruvate carboxylase: BKM01_08340.
Step 2: Oxaloacetate <=> (S)-Malate. (S)-Malate + NAD+ <=> Oxaloacetate + NADH + H+ (R00342, EC 1.1.1.37). Catalysed by malate dehydrogenase: BKM01_04160.

Reaction sequence 32
Step 1: UDP-glucose <=> UDP-glucuronate. UDP-glucose + H2O + 2 NAD+ <=> UDP-glucuronate + 2 NADH + 2 H+ (R00286, EC 1.1.1.22). Catalysed by UDPglucose 6-dehydrogenase: BKM01_00045.
Step 2: UDP-glucuronate <=> UDP-D-galacturonate (R01385, EC 5.1.3.6). Catalysed by UDP-glucuronate 4-epimerase: BKM01_05425.

Reaction sequence 33 (genes listed for only part of it)
Step 1: Uroporphyrinogen III <=> Precorrin 2. 2 S-Adenosyl-L-methionine + Uroporphyrinogen III <=> 2 S-Adenosyl-L-homocysteine + Precorrin 2 (R03194, EC 2.1.1.107). Catalysed by uroporphyrin-III C-methyltransferase: BKM01_07795.
Step 2: Precorrin 2 <=> Sirohydrochlorin. Precorrin 2 + NAD+ <=> Sirohydrochlorin + NADH + H+ (R03947, EC 1.3.1.76). Catalysed by precorrin-2 dehydrogenase: BKM01_02655.
Step 3: Sirohydrochlorin <=> Cobalt-sirohydrochlorin. Sirohydrochlorin + Cobalt ion <=> Cobalt-sirohydrochlorin + 2 H+ (R05807, EC 4.99.1.3). Catalysed by sirohydrochlorin cobalto/nickelchelatase: BKM01_02870.
Step 4: Cobalt-sirohydrochlorin <=> Cobalt-factor III. Cobalt-sirohydrochlorin + S-Adenosyl-L-methionine <=> Cobalt-factor III + S-Adenosyl-L-homocysteine (R05808, EC 2.1.1.151). Catalysed by precorrin-2/cobalt-factor-2 C20-methyltransferase: BKM01_02455.
Step 5: Cobalt-factor III <=> Cobalt-precorrin 4. S-Adenosyl-L-methionine + Cobalt-factor III + Reduced acceptor <=> S-Adenosyl-L-homocysteine + Cobalt-precorrin 4 + Acceptor (R11580, EC 2.1.1.272). Catalysed by precorrin-3B C17-methyltransferase / cobalt-factor III methyltransferase: BKM01_02475.
Step 6: Cobalt-precorrin 4 <=> Cobalt-precorrin 5A. Cobalt-precorrin 4 + S-Adenosyl-L-methionine <=> Cobalt-precorrin 5A + S-Adenosyl-L-homocysteine (R05810, EC 2.1.1.271). Catalysed by precorrin-4/cobalt-precorrin-4 C11-methyltransferase: BKM01_02460.
Step 7: Cobalt-precorrin 5A <=> Cobalt-precorrin 5B. Cobalt-precorrin 5A + H2O <=> Cobalt-precorrin 5B + Acetaldehyde (R07772, EC 3.7.1.12). Catalysed by cobalt-precorrin 5A hydrolase: BKM01_02465, BKM01_02470.
Step 8: Cobalt-precorrin 5B <=> Cobalt-precorrin 6. Cobalt-precorrin 5B + S-Adenosyl-L-methionine <=> Cobalt-precorrin 6 + S-Adenosyl-L-homocysteine (R07773, EC 2.1.1.195). Catalysed by cobalt-precorrin-5B (C1)-methyltransferase: BKM01_10345.
Step 9: Cobalt-precorrin 6 <=> Cobalt-dihydro-precorrin 6. Reaction R05812. No gene is listed for this step.
Step 10: Cobalt-dihydro-precorrin 6 <=> Cobalt-precorrin 7. Cobalt-dihydro-precorrin 6 + S-Adenosyl-L-methionine <=> Cobalt-precorrin 7 + S-Adenosyl-L-homocysteine + CO2 (R07774, EC 2.1.1.196). Catalysed by cobalt-precorrin-6B (C15)-methyltransferase: BKM01_02450.
Step 11: Cobalt-precorrin 7 <=> Cobalt-precorrin 8. Cobalt-precorrin 7 + S-Adenosyl-L-methionine <=> Cobalt-precorrin 8 + S-Adenosyl-L-homocysteine (R07775, EC 2.1.1.289). Catalysed by cobalt-precorrin-7 (C5)-methyltransferase: BKM01_10340.
Step 12: Cobalt-precorrin 8 <=> Cobyrinate (R05814, EC 5.4.99.60). Catalysed by precorrin-8X/cobalt-precorrin-8 methylmutase: BKM01_02480.
Step 13: Cobyrinate <=> Cob(II)yrinate a,c diamide. Cobyrinate + 2 L-Glutamine + 2 ATP + 2 H2O <=> Cob(II)yrinate a,c diamide + 2 L-Glutamate + 2 ADP + 2 Orthophosphate (R05815, EC 6.3.5.11). Catalysed by cobyrinic acid a,c-diamide synthase: BKM01_06850.

Reaction sequence 34 (genes listed for only part of it)
Step 1: 5-Phospho-alpha-D-ribose 1-diphosphate + L-Glutamine <=> 5-Phosphoribosylamine. 5-Phosphoribosylamine + Diphosphate + L-Glutamate <=> L-Glutamine + 5-Phospho-alpha-D-ribose 1-diphosphate + H2O (R01072, EC 2.4.2.14). Catalysed by amidophosphoribosyltransferase: BKM01_06770.
Step 2: 5-Phosphoribosylamine <=> 5'-Phosphoribosylglycinamide. ATP + 5-Phosphoribosylamine + Glycine <=> ADP + Orthophosphate + 5'-Phosphoribosylglycinamide (R04144, EC 6.3.4.13). Catalysed by phosphoribosylamine---glycine ligase: BKM01_08045.
Step 3: 5'-Phosphoribosylglycinamide <=> 5'-Phosphoribosyl-N-formylglycinamide. 10-Formyltetrahydrofolate + 5'-Phosphoribosylglycinamide <=> Tetrahydrofolate + 5'-Phosphoribosyl-N-formylglycinamide (R04325, EC 2.1.2.2). Catalysed by phosphoribosylglycinamide formyltransferase 1: BKM01_00105.
Step 4: 5'-Phosphoribosyl-N-formylglycinamide <=> 2-(Formamido)-N1-(5'-phosphoribosyl)acetamidine. ATP + 5'-Phosphoribosyl-N-formylglycinamide + L-Glutamine + H2O <=> ADP + Orthophosphate + 2-(Formamido)-N1-(5'-phosphoribosyl)acetamidine + L-Glutamate (R04463, EC 6.3.5.3). Catalysed by phosphoribosylformylglycinamidine synthase subunit PurS: BKM01_03280; phosphoribosylformylglycinamidine synthase subunit PurQ / glutaminase: BKM01_03285; phosphoribosylformylglycinamidine synthase subunit PurL: BKM01_06190.
Step 5: 2-(Formamido)-N1-(5'-phosphoribosyl)acetamidine <=> Aminoimidazole ribotide. ATP + 2-(Formamido)-N1-(5'-phosphoribosyl)acetamidine <=> ADP + Orthophosphate + Aminoimidazole ribotide (R04208, EC 6.3.3.1). Catalysed by phosphoribosylformylglycinamidine cyclo-ligase: BKM01_05940.
Step 6: Aminoimidazole ribotide <=> 5-Carboxyamino-1-(5-phospho-D-ribosyl)imidazole. Reaction R07404. No gene is listed for this step.
Step 7: 5-Carboxyamino-1-(5-phospho-D-ribosyl)imidazole <=> 1-(5-Phospho-D-ribosyl)-5-amino-4-imidazolecarboxylate (R07405, EC 5.4.99.18). Catalysed by 5-(carboxyamino)imidazole ribonucleotide mutase: BKM01_04710.
Step 8: 1-(5-Phospho-D-ribosyl)-5-amino-4-imidazolecarboxylate <=> 1-(5'-Phosphoribosyl)-5-amino-4-(N-succinocarboxamide)-imidazole. ATP + 1-(5-Phospho-D-ribosyl)-5-amino-4-imidazolecarboxylate + L-Aspartate <=> ADP + Orthophosphate + 1-(5'-Phosphoribosyl)-5-amino-4-(N-succinocarboxamide)-imidazole (R04591, EC 6.3.2.6). Catalysed by phosphoribosylaminoimidazole-succinocarboxamide synthase: BKM01_06165, BKM01_08355.
Step 9: 1-(5'-Phosphoribosyl)-5-amino-4-(N-succinocarboxamide)-imidazole <=> 1-(5'-Phosphoribosyl)-5-amino-4-imidazolecarboxamide. 1-(5'-Phosphoribosyl)-5-amino-4-(N-succinocarboxamide)-imidazole <=> Fumarate + 1-(5'-Phosphoribosyl)-5-amino-4-imidazolecarboxamide (R04559, EC 4.3.2.2). Catalysed by adenylosuccinate lyase: BKM01_07960.
Step 10: 1-(5'-Phosphoribosyl)-5-amino-4-imidazolecarboxamide <=> 1-(5'-Phosphoribosyl)-5-formamido-4-imidazolecarboxamide. 10-Formyltetrahydrofolate + 1-(5'-Phosphoribosyl)-5-amino-4-imidazolecarboxamide <=> Tetrahydrofolate + 1-(5'-Phosphoribosyl)-5-formamido-4-imidazolecarboxamide (R04560, EC 2.1.2.3). Catalysed by phosphoribosylaminoimidazolecarboxamide formyltransferase / IMP cyclohydrolase: BKM01_05585. Alternatively: Formate + ATP + 1-(5'-Phosphoribosyl)-5-amino-4-imidazolecarboxamide <=> ADP + Orthophosphate + 1-(5'-Phosphoribosyl)-5-formamido-4-imidazolecarboxamide (R06975, EC 6.3.4.23). Catalysed by 5-formaminoimidazole-4-carboxamide-1-(beta)-D-ribofuranosyl 5'-monophosphate synthetase: BKM01_02900, BKM01_10575.
Step 11: 1-(5'-Phosphoribosyl)-5-formamido-4-imidazolecarboxamide <=> IMP. IMP + H2O <=> 1-(5'-Phosphoribosyl)-5-formamido-4-imidazolecarboxamide (R01127, EC 3.5.4.10). Catalysed by phosphoribosylaminoimidazolecarboxamide formyltransferase / IMP cyclohydrolase: BKM01_05585.

Reaction sequence 35 (genes listed for only part of it)
Step 1: Acetyl-CoA <=> Pyruvate. 2 Reduced ferredoxin + Acetyl-CoA + CO2 + 2 H+ <=> 2 Oxidized ferredoxin + Pyruvate + CoA (R01196, EC 1.2.7.1, 1.2.7.11). Catalysed by pyruvate ferredoxin oxidoreductase alpha subunit: porA (BKM01_06715); pyruvate ferredoxin oxidoreductase beta subunit: BKM01_06720; pyruvate ferredoxin oxidoreductase delta subunit: BKM01_06710; pyruvate ferredoxin oxidoreductase gamma subunit: BKM01_06705; 2-oxoglutarate/2-oxoacid ferredoxin oxidoreductase subunit alpha: BKM01_07715; 2-oxoglutarate/2-oxoacid ferredoxin oxidoreductase subunit beta: BKM01_07720.
Step 2: Pyruvate <=> Phosphoenolpyruvate. ATP + Pyruvate + H2O <=> AMP + Phosphoenolpyruvate + Orthophosphate (R00199, EC 2.7.9.2). Catalysed by pyruvate, water dikinase: BKM01_04850. Alternatively: ATP + Pyruvate + Orthophosphate <=> AMP + Phosphoenolpyruvate + Diphosphate (R00206, EC 2.7.9.1). Catalysed by pyruvate, orthophosphate dikinase: BKM01_08300.
Step 3: Phosphoenolpyruvate <=> Oxaloacetate. Reaction R00345 (BKM01_08340), as in step 1 of reaction sequence 31.
  Alternative to steps 2-3: Pyruvate <=> Oxaloacetate. ATP + Pyruvate + HCO3- <=> ADP + Orthophosphate + Oxaloacetate (R00344, EC 6.4.1.1). Catalysed by pyruvate carboxylase subunit A: BKM01_08155; pyruvate carboxylase subunit B: BKM01_08150.
Step 4: Oxaloacetate <=> (S)-Malate. Reaction R00342 (BKM01_04160), as in step 2 of reaction sequence 31.
Step 5: (S)-Malate <=> Fumarate. (S)-Malate <=> Fumarate + H2O (R01082, EC 4.2.1.2). Catalysed by fumarate hydratase subunit alpha: BKM01_03370; fumarate hydratase subunit beta: BKM01_03375.
Step 6: Fumarate <=> Succinate. Quinone + Succinate <=> Hydroquinone + Fumarate (R02164, EC 1.3.5.1). Catalysed by succinate dehydrogenase flavoprotein subunit: BKM01_09765; succinate dehydrogenase iron-sulfur subunit: BKM01_09760.
Step 7: Succinate <=> Succinyl-CoA. Reaction R00405. No gene is listed for this step.
Step 8: Succinyl-CoA <=> 2-Oxoglutarate. 2 Reduced ferredoxin + Succinyl-CoA + CO2 + 2 H+ <=> 2 Oxidized ferredoxin + 2-Oxoglutarate + CoA (R01197, EC 1.2.7.11, 1.2.7.3). Catalysed by 2-oxoglutarate/2-oxoacid ferredoxin oxidoreductase subunit alpha: BKM01_07715; 2-oxoglutarate/2-oxoacid ferredoxin oxidoreductase subunit beta: BKM01_07720.
Step 9: 2-Oxoglutarate <=> Isocitrate. Reaction R00267. No gene is listed for this step.
Step 10: Isocitrate <=> cis-Aconitate. Reaction R01900 (BKM01_07375), as in step 2 of reaction sequence 15.
Step 11: cis-Aconitate <=> Citrate. Reaction R01325 (BKM01_07375), as in step 2 of reaction sequence 15.
Step 12: Citrate <=> (3S)-Citryl-CoA. Reaction R01322. No gene is listed for this step.
Step 13: (3S)-Citryl-CoA <=> Oxaloacetate + Acetyl-CoA. Reaction R00354. No gene is listed for this step.

Reaction sequence 36 (genes listed for only part of it)
Step 1: 5-Phospho-alpha-D-ribose 1-diphosphate <=> 1-(5-Phospho-D-ribosyl)-ATP. 1-(5-Phospho-D-ribosyl)-ATP + Diphosphate <=> ATP + 5-Phospho-alpha-D-ribose 1-diphosphate (R01071, EC 2.4.2.17). Catalysed by ATP phosphoribosyltransferase: BKM01_01615.
Step 2: 1-(5-Phospho-D-ribosyl)-ATP <=> Phosphoribosyl-AMP. 1-(5-Phospho-D-ribosyl)-ATP + H2O <=> Phosphoribosyl-AMP + Diphosphate (R04035, EC 3.6.1.31). Catalysed by phosphoribosyl-ATP pyrophosphohydrolase: BKM01_00385.
Step 3: Phosphoribosyl-AMP <=> 5-(5-Phospho-D-ribosylaminoformimino)-1-(5-phosphoribosyl)-imidazole-4-carboxamide. Phosphoribosyl-AMP + H2O <=> 5-(5-Phospho-D-ribosylaminoformimino)-1-(5-phosphoribosyl)-imidazole-4-carboxamide (R04037, EC 3.5.4.19). Catalysed by phosphoribosyl-AMP cyclohydrolase: BKM01_00035.
Step 4: 5-(5-Phospho-D-ribosylaminoformimino)-1-(5-phosphoribosyl)-imidazole-4-carboxamide <=> N-(5'-Phospho-D-1'-ribulosylformimino)-5-amino-1-(5''-phospho-D-ribosyl)-4-imidazolecarboxamide (R04640, EC 5.3.1.16). Catalysed by phosphoribosylformimino-5-aminoimidazole carboxamide ribotide isomerase: BKM01_01610, BKM01_10135.
Step 5: N-(5'-Phospho-D-1'-ribulosylformimino)-5-amino-1-(5''-phospho-D-ribosyl)-4-imidazolecarboxamide <=> D-erythro-1-(Imidazol-4-yl)glycerol 3-phosphate. N-(5'-Phospho-D-1'-ribulosylformimino)-5-amino-1-(5''-phospho-D-ribosyl)-4-imidazolecarboxamide + L-Glutamine <=> D-erythro-1-(Imidazol-4-yl)glycerol 3-phosphate + 1-(5'-Phosphoribosyl)-5-amino-4-imidazolecarboxamide + L-Glutamate (R04558, EC 4.3.2.10). Catalysed by imidazole glycerol-phosphate synthase subunit HisF: BKM01_00240; imidazole glycerol-phosphate synthase subunit HisH: BKM01_00050.
Step 6: D-erythro-1-(Imidazol-4-yl)glycerol 3-phosphate <=> 3-(Imidazol-4-yl)-2-oxopropyl phosphate. D-erythro-1-(Imidazol-4-yl)glycerol 3-phosphate <=> 3-(Imidazol-4-yl)-2-oxopropyl phosphate + H2O (R03457, EC 4.2.1.19). Catalysed by imidazoleglycerol-phosphate dehydratase: BKM01_01605.
Step 7: 3-(Imidazol-4-yl)-2-oxopropyl phosphate <=> L-Histidinol phosphate. L-Histidinol phosphate + 2-Oxoglutarate <=> 3-(Imidazol-4-yl)-2-oxopropyl phosphate + L-Glutamate (R03243, EC 2.6.1.9). Catalysed by histidinol-phosphate aminotransferase: BKM01_07210.
Step 8: L-Histidinol phosphate <=> L-Histidinol. Reaction R03013. No gene is listed for this step.
Step 9: L-Histidinol <=> L-Histidinal. L-Histidinol + NAD+ <=> L-Histidinal + NADH + H+ (R03012, EC 1.1.1.23). Catalysed by histidinol dehydrogenase: BKM01_07805.
Step 10: L-Histidinal <=> L-Histidine. L-Histidinal + H2O + NAD+ <=> L-Histidine + NADH + H+ (R01163, EC 1.1.1.23). Catalysed by histidinol dehydrogenase: BKM01_07805.

Reaction sequence 37 (genes listed for only part of it)
Step 1: CO2 + D-Ribulose 1,5-bisphosphate <=> 3-Phospho-D-glycerate. D-Ribulose 1,5-bisphosphate + CO2 + H2O <=> 2 3-Phospho-D-glycerate (R00024, EC 4.1.1.39). Catalysed by ribulose-bisphosphate carboxylase large chain: BKM01_08765.
Step 2: 3-Phospho-D-glycerate <=> 3-Phospho-D-glyceroyl phosphate. Reaction R01512 (BKM01_01540), as in step 7 of reaction sequence 4.
Step 3: 3-Phospho-D-glyceroyl phosphate <=> D-Glyceraldehyde 3-phosphate. Reaction R01061 (BKM01_03985), as in step 6 of reaction sequence 4. Alternatively: Reaction R01063 (BKM01_03985), as in step 6 of reaction sequence 4.
Step 4: D-Glyceraldehyde 3-phosphate <=> Glycerone phosphate. Reaction R01015 (BKM01_06015), as in step 5 of reaction sequence 4.
Step 5: D-Glyceraldehyde 3-phosphate + Glycerone phosphate <=> D-Fructose 1,6-bisphosphate. Reaction R01068 (BKM01_05825, BKM01_06045, BKM01_09850), as in step 4 of reaction sequence 4.
Step 6: D-Fructose 1,6-bisphosphate <=> D-Fructose 6-phosphate. D-Fructose 1,6-bisphosphate + H2O <=> D-Fructose 6-phosphate + Orthophosphate (R00762, EC 3.1.3.11). Catalysed by fructose-1,6-bisphosphatase II: BKM01_01510.
Step 7: D-Fructose 6-phosphate + D-Glyceraldehyde 3-phosphate <=> D-Erythrose 4-phosphate + D-Xylulose 5-phosphate. Reaction R01067. No gene is listed for this step.
Step 8: D-Erythrose 4-phosphate + Glycerone phosphate <=> Sedoheptulose 1,7-bisphosphate. Sedoheptulose 1,7-bisphosphate <=> Glycerone phosphate + D-Erythrose 4-phosphate (R01829, EC 4.1.2.13). Catalysed by fructose-bisphosphate aldolase, class II: BKM01_05825.
Step 9: From the product of step 7: D-Erythrose 4-phosphate + D-Fructose 6-phosphate <=> Sedoheptulose 7-phosphate + D-Glyceraldehyde 3-phosphate. Reaction R08575. No gene is listed for this step.
Step 10: From the product of step 8: Sedoheptulose 1,7-bisphosphate <=> Sedoheptulose 7-phosphate. Reaction R01845. No gene is listed for this step.
Step 11: Sedoheptulose 7-phosphate + D-Glyceraldehyde 3-phosphate <=> D-Ribose 5-phosphate + D-Xylulose 5-phosphate. Reaction R01641. No gene is listed for this step.
Step 12: D-Ribose 5-phosphate <=> D-Ribulose 5-phosphate. Reaction R01056 (BKM01_09175), as in step 3 of reaction sequence 27.
Step 13: From the product of step 11: D-Xylulose 5-phosphate <=> D-Ribulose 5-phosphate. Reaction R01529. No gene is listed for this step.
Step 14: D-Ribulose 5-phosphate <=> D-Ribulose 1,5-bisphosphate. Reaction R01523. No gene is listed for this step.

Reaction sequence 38
Step 1: ADP <=> dADP. dADP + Thioredoxin disulfide + H2O <=> Thioredoxin + ADP (R02017, EC 1.17.4.1). Catalysed by ribonucleoside-diphosphate reductase alpha chain: BKM01_00630.
Step 2: dADP <=> dATP. ATP + dADP <=> ADP + dATP (R01137, EC 2.7.4.6). Catalysed by nucleoside-diphosphate kinase: BKM01_09115.
Step 3: New starting compound: GDP <=> dGDP. dGDP + Thioredoxin disulfide + H2O <=> GDP + Thioredoxin (R02019, EC 1.17.4.1). Catalysed by ribonucleoside-diphosphate reductase alpha chain: BKM01_00630.
Step 4: dGDP <=> dGTP. ATP + dGDP <=> ADP + dGTP (R01857, EC 2.7.4.6). Catalysed by nucleoside-diphosphate kinase: BKM01_09115.
Step 5: New starting compound: CDP <=> dCDP. dCDP + Thioredoxin disulfide + H2O <=> Thioredoxin + CDP (R02024, EC 1.17.4.1). Catalysed by ribonucleoside-diphosphate reductase alpha chain: BKM01_00630.
Step 6: dCDP <=> dCTP. ATP + dCDP <=> ADP + dCTP (R02326, EC 2.7.4.6). Catalysed by nucleoside-diphosphate kinase: BKM01_09115.
Step 7: New starting compound: UDP <=> dUDP. dUDP + Thioredoxin disulfide + H2O <=> Thioredoxin + UDP (R02018, EC 1.17.4.1). Catalysed by ribonucleoside-diphosphate reductase alpha chain: BKM01_00630.
Step 8: dUDP <=> dUTP. ATP + dUDP <=> ADP + dUTP (R02331, EC 2.7.4.6). Catalysed by nucleoside-diphosphate kinase: BKM01_09115.

Reaction sequence 39
Step 1: L-Aspartate <=> 4-Phospho-L-aspartate. ATP + L-Aspartate <=> ADP + 4-Phospho-L-aspartate (R00480, EC 2.7.2.4). Catalysed by aspartate kinase: BKM01_05945.
Step 2: 4-Phospho-L-aspartate <=> L-Aspartate 4-semialdehyde. L-Aspartate 4-semialdehyde + Orthophosphate + NADP+ <=> 4-Phospho-L-aspartate + NADPH + H+ (R02291, EC 1.2.1.11). Catalysed by aspartate-semialdehyde dehydrogenase: BKM01_03915.
Step 3: L-Aspartate 4-semialdehyde <=> (2S,4S)-4-Hydroxy-2,3,4,5-tetrahydrodipicolinate. L-Aspartate 4-semialdehyde + Pyruvate <=> (2S,4S)-4-Hydroxy-2,3,4,5-tetrahydrodipicolinate + H2O (R10147, EC 4.3.3.7). Catalysed by 4-hydroxy-tetrahydrodipicolinate synthase: BKM01_03700.

The pathway described above: Metabolic pathways - Methanohalophilus portucalensis
KEGG pathway mpot01100
